Gut microbiome atlas model msp_0062: Polyketide sugar unit biosynthesis
Organism: Odoribacter splanchnicus (metagenomic species pangenome msp_0062)
5 reactions.
The model file names no subsystems; reactions are grouped by the subsystem or pathway that their identifiers have in BiGG, VMH, KEGG or MetaCyc, so a group may be only a fragment of its pathway.

1. dTDP-4-amino-4,6-dideoxy-D-glucose:2-oxoglutarate aminotransferase, EC 2.6.1.33
   2-Oxoglutarate + dTDP-4-amino-4,6-dideoxy-D-glucose → L-Glutamate + dTDP-4-oxo-6-deoxy-D-glucose  (cytosol)

2. rxn03807, EC 4.2.1.-, 4.2.1.159
   dTDP-4-oxo-6-deoxy-D-glucose → H2O + dTDP-3,4-dioxo-2,6-dideoxy-D-glucose  (cytosol)

3. rxn04290, EC 4.2.1.-
   dTDP-4-oxo-6-deoxy-D-glucose → H2O + H+ + dTDP 1-ester with (6R)-5,6-dihydro-4-hydroxy-6-methyl-5-oxo-2H-pyran  (cytosol)

4. rxn04285, EC 2.6.1.89
   2-Oxoglutarate + dTDP-3-amino-3,6-dideoxy-D-glucose → L-Glutamate + dTDP-3-oxo-6-deoxy-D-glucose  (cytosol)

5. rxn04288, EC 2.6.1.-
   2-Oxoglutarate + dTDP-3-amino-3,4,6-trideoxy-D-glucose → L-Glutamate + dTDP-3-oxo-4,6-dideoxy-D-glucose  (cytosol)